De Novo Triacylglycerol Biosynthesis TG(20:1(11Z)/16:0/22:6(4Z,7Z,10Z,13Z,16Z,19Z)) (SMP0155301)

Organism: Bos taurus
Category: Metabolite Pathway / Metabolic
Propagated by homology from SMP0022613

Summary
A triglyceride (TG, triacylglycerol, TAG, or triacylglyceride) is an ester derived from glycerol and three fatty acids. Triglycerides are the main constituents of body fat in humans and other animals, as well as vegetable fat. They are also present in the blood to enable the bidirectional transference of adipose fat and blood glucose from the liver, and are a major component of human skin oils. (Wikipedia) De novo biosynthesis of triglycerides is also known as the phosphatidic acid pathway, and it is mainly associated with the liver and adipose tissue. All membrane-localized enzymes are coloured dark green in the image. First, dihydroxyacetone phosphate (or glycerone phosphate) from glycolysis is used by the cytosolic enzyme glycerol-3-phosphate dehydrogenase [NAD(+)] to synthesize sn-glycerol 3-phosphate. Second, the mitochondrial outer membrane enzyme glycerol-3-phosphate acyltransferase esterifies an acyl-group to the sn-1 position of sn-glycerol 3-phosphate to form 1-acyl-sn-glycerol 3-phosphate (lysophosphatidic acid or LPA). The next three steps are localized to the endoplasmic reticulum membrane. The enzyme 1-acyl-sn-glycerol-3-phosphate acyltransferase converts LPA into phosphatidic acid (1,2-diacyl-sn-glycerol 3-phosphate) by esterifying an acyl-group to the sn-2 position of the glycerol backbone. Next, magnesium-dependent phosphatidate phosphatase catalyzes the conversion of phosphatidic acid into diacylglycerol. Last, the enzyme diacylglycerol O-acyltransferase synthesizes triacylglycerol from diacylglycerol and a fatty acyl-CoA.

Proteins
Glycerol-3-phosphate dehydrogenase [NAD(+)], cytoplasmic (GPD1, Q5EA88)

Metabolites
Coenzyme A; DG(20:1(11Z)/16:0/0:0); Dihydroxyacetone phosphate; Docosahexaenoyl-CoA; Glycerol 3-phosphate; Gondoyl-CoA; Hydrogen Ion; LysoPA(20:1(11Z)/0:0); NAD; NADH; PA(20:1(11Z)/16:0); Phosphate; TG(20:1(11Z)/16:0/22:6(4Z,7Z,10Z,13Z,16Z,19Z)); Water

Reactions among these elements
1. PA(20:1(11Z)/16:0) + Water => DG(20:1(11Z)/16:0/0:0) + Phosphate; catalysed by Phosphatidate phosphatase
2. DG(20:1(11Z)/16:0/0:0) + Docosahexaenoyl-CoA => TG(20:1(11Z)/16:0/22:6(4Z,7Z,10Z,13Z,16Z,19Z)) + Coenzyme A; catalysed by Diacylglycerol O-acyltransferase
3. Dihydroxyacetone phosphate + NADH => Glycerol 3-phosphate + NAD; catalysed by Glycerol-3-phosphate dehydrogenase [NAD(+)], cytoplasmic (GPD1)
4. Gondoyl-CoA + Glycerol 3-phosphate => Coenzyme A + LysoPA(20:1(11Z)/0:0); catalysed by Glycerol-3-phosphate acyltransferase (GNPAT)

References
PMID 16305752, PMID 16276094, PMID 11860120, PMID 19393038, PMID 11827942, PMID 12077321